Fatty acid metabolism - Microbispora hainanensis
KEGG pathway mhai01212
Organism: Microbispora hainanensis (Prokaryotes > Bacteria > Actinomycetota > Microbispora)
Derived from the reference map by orthology, which does not show that the pathway is active here.
Class: Pathway map

Fatty acid biosynthesis, initiation (module M00082, complete in this genome):
1) Acetyl-CoA => Malonyl-CoA. ATP + Acetyl-CoA + HCO3- <=> ADP + Orthophosphate + Malonyl-CoA (R00742, EC 6.4.1.2). Catalysed by acetyl-CoA carboxylase, biotin carboxylase subunit: OHB01_03755; acetyl-CoA carboxylase biotin carboxyl carrier protein: OHB01_03750; acetyl-CoA/propionyl-CoA/long-chain acyl-CoA carboxylase, biotin carboxylase, biotin carboxyl carrier protein: OHB01_16895, OHB01_25030, OHB01_31580; acetyl-CoA/propionyl-CoA carboxylase carboxyl transferase subunit: OHB01_27370, OHB01_38915.
2) Malonyl-CoA => Malonyl-[acyl-carrier protein]. Malonyl-CoA + Acyl-carrier protein <=> CoA + Malonyl-[acyl-carrier protein] (R01626, EC 2.3.1.39). Catalysed by [acyl-carrier-protein] S-malonyltransferase: OHB01_30550, OHB01_38895.
3) From the substrate of step 1: Acetyl-CoA => Acetyl-[acyl-carrier protein]. Reaction R01624. No gene is listed for this step.
4) Acetyl-[acyl-carrier protein] + Malonyl-[acyl-carrier protein] => Acetoacetyl-[acp]. Acetyl-[acyl-carrier protein] + Malonyl-[acyl-carrier protein] <=> Acetoacetyl-[acp] + CO2 + Acyl-carrier protein (R04355, EC 2.3.1.179). Catalysed by 3-oxoacyl-[acyl-carrier-protein] synthase II: OHB01_25085, OHB01_27680, fabF (OHB01_38910).
* Alternative to steps 3-4: Acetyl-CoA + Malonyl-[acyl-carrier protein] => Acetoacetyl-[acp]. Acetyl-CoA + Malonyl-[acyl-carrier protein] <=> Acetoacetyl-[acp] + CoA + CO2 (R10707, EC 2.3.1.180). Catalysed by 3-oxoacyl-[acyl-carrier-protein] synthase III: OHB01_01350, OHB01_26875, OHB01_38900.

beta-Oxidation (module M00087, partly present):
1) Palmitoyl-CoA => trans-Hexadec-2-enoyl-CoA. Palmitoyl-CoA + FAD <=> trans-Hexadec-2-enoyl-CoA + FADH2 (R01279, EC 1.3.8.7, 1.3.8.8). Catalysed by acyl-CoA dehydrogenase: OHB01_00855, OHB01_01050, OHB01_01900, OHB01_25745, OHB01_30400, OHB01_31620, OHB01_31780; long-chain-acyl-CoA dehydrogenase: OHB01_15785.
2) trans-Hexadec-2-enoyl-CoA <=> (S)-3-Hydroxyhexadecanoyl-CoA. (S)-3-Hydroxyhexadecanoyl-CoA <=> trans-Hexadec-2-enoyl-CoA + H2O (R04738, EC 4.2.1.17). Catalysed by enoyl-CoA hydratase: OHB01_03125, OHB01_05390.
3) (S)-3-Hydroxyhexadecanoyl-CoA <=> 3-Oxopalmitoyl-CoA. Reaction R04737. No gene is listed for this step.
4) 3-Oxopalmitoyl-CoA <=> Tetradecanoyl-CoA + Acetyl-CoA. Tetradecanoyl-CoA + Acetyl-CoA <=> CoA + 3-Oxopalmitoyl-CoA (R03991, EC 2.3.1.16). Catalysed by acetyl-CoA acyltransferase: OHB01_15825, OHB01_28340, OHB01_31640, OHB01_37765.
5) Tetradecanoyl-CoA => trans-Tetradec-2-enoyl-CoA. Tetradecanoyl-CoA + FAD <=> trans-Tetradec-2-enoyl-CoA + FADH2 (R03990, EC 1.3.8.7, 1.3.8.8). Catalysed by acyl-CoA dehydrogenase: OHB01_00855, OHB01_01050, OHB01_01900, OHB01_25745, OHB01_30400, OHB01_31620, OHB01_31780; long-chain-acyl-CoA dehydrogenase: OHB01_15785.
6) trans-Tetradec-2-enoyl-CoA <=> (S)-3-Hydroxytetradecanoyl-CoA. (S)-3-Hydroxytetradecanoyl-CoA <=> trans-Tetradec-2-enoyl-CoA + H2O (R04740, EC 4.2.1.17). Catalysed by enoyl-CoA hydratase: OHB01_03125, OHB01_05390.
7) (S)-3-Hydroxytetradecanoyl-CoA <=> 3-Oxotetradecanoyl-CoA. Reaction R04739. No gene is listed for this step.
8) 3-Oxotetradecanoyl-CoA <=> Lauroyl-CoA + Acetyl-CoA. Lauroyl-CoA + Acetyl-CoA <=> CoA + 3-Oxotetradecanoyl-CoA (R03858, EC 2.3.1.16). Catalysed by acetyl-CoA acyltransferase: OHB01_15825, OHB01_28340, OHB01_31640, OHB01_37765.
9) Lauroyl-CoA => 2-trans-Dodecenoyl-CoA. Lauroyl-CoA + FAD <=> 2-trans-Dodecenoyl-CoA + FADH2 (R03857, EC 1.3.8.7, 1.3.8.8). Catalysed by acyl-CoA dehydrogenase: OHB01_00855, OHB01_01050, OHB01_01900, OHB01_25745, OHB01_30400, OHB01_31620, OHB01_31780; long-chain-acyl-CoA dehydrogenase: OHB01_15785.
10) 2-trans-Dodecenoyl-CoA <=> (S)-3-Hydroxydodecanoyl-CoA. (S)-3-Hydroxydodecanoyl-CoA <=> 2-trans-Dodecenoyl-CoA + H2O (R04170, EC 4.2.1.17). Catalysed by enoyl-CoA hydratase: OHB01_03125, OHB01_05390.
11) (S)-3-Hydroxydodecanoyl-CoA <=> 3-Oxododecanoyl-CoA. Reaction R04741. No gene is listed for this step.
12) 3-Oxododecanoyl-CoA <=> Decanoyl-CoA + Acetyl-CoA. Decanoyl-CoA + Acetyl-CoA <=> CoA + 3-Oxododecanoyl-CoA (R04742, EC 2.3.1.16). Catalysed by acetyl-CoA acyltransferase: OHB01_15825, OHB01_28340, OHB01_31640, OHB01_37765.
13) Decanoyl-CoA => trans-Dec-2-enoyl-CoA. Decanoyl-CoA + FAD <=> trans-Dec-2-enoyl-CoA + FADH2 (R04754, EC 1.3.8.7, 1.3.8.8). Catalysed by acyl-CoA dehydrogenase: OHB01_00855, OHB01_01050, OHB01_01900, OHB01_25745, OHB01_30400, OHB01_31620, OHB01_31780; long-chain-acyl-CoA dehydrogenase: OHB01_15785.
14) trans-Dec-2-enoyl-CoA <=> (S)-Hydroxydecanoyl-CoA. (S)-Hydroxydecanoyl-CoA <=> trans-Dec-2-enoyl-CoA + H2O (R04744, EC 4.2.1.17). Catalysed by enoyl-CoA hydratase: OHB01_03125, OHB01_05390.
15) (S)-Hydroxydecanoyl-CoA <=> 3-Oxodecanoyl-CoA. Reaction R04743. No gene is listed for this step.
16) 3-Oxodecanoyl-CoA <=> Octanoyl-CoA + Acetyl-CoA. Octanoyl-CoA + Acetyl-CoA <=> CoA + 3-Oxodecanoyl-CoA (R03778, EC 2.3.1.16). Catalysed by acetyl-CoA acyltransferase: OHB01_15825, OHB01_28340, OHB01_31640, OHB01_37765.
17) Octanoyl-CoA => trans-Oct-2-enoyl-CoA. Octanoyl-CoA + FAD <=> trans-Oct-2-enoyl-CoA + FADH2 (R03777, EC 1.3.8.7, 1.3.8.8). Catalysed by acyl-CoA dehydrogenase: OHB01_00855, OHB01_01050, OHB01_01900, OHB01_25745, OHB01_30400, OHB01_31620, OHB01_31780; long-chain-acyl-CoA dehydrogenase: OHB01_15785.
18) trans-Oct-2-enoyl-CoA <=> (S)-3-Hydroxyoctanoyl-CoA. (S)-3-Hydroxyoctanoyl-CoA <=> trans-Oct-2-enoyl-CoA + H2O (R04746, EC 4.2.1.17). Catalysed by enoyl-CoA hydratase: OHB01_03125, OHB01_05390.
19) (S)-3-Hydroxyoctanoyl-CoA <=> 3-Oxooctanoyl-CoA. Reaction R04745. No gene is listed for this step.
20) 3-Oxooctanoyl-CoA <=> Hexanoyl-CoA + Acetyl-CoA. Hexanoyl-CoA + Acetyl-CoA <=> CoA + 3-Oxooctanoyl-CoA (R04747, EC 2.3.1.16). Catalysed by acetyl-CoA acyltransferase: OHB01_15825, OHB01_28340, OHB01_31640, OHB01_37765.
21) Hexanoyl-CoA => trans-Hex-2-enoyl-CoA. Hexanoyl-CoA + FAD <=> trans-Hex-2-enoyl-CoA + FADH2 (R04751, EC 1.3.8.7, 1.3.8.8). Catalysed by acyl-CoA dehydrogenase: OHB01_00855, OHB01_01050, OHB01_01900, OHB01_25745, OHB01_30400, OHB01_31620, OHB01_31780; long-chain-acyl-CoA dehydrogenase: OHB01_15785.
22) trans-Hex-2-enoyl-CoA <=> (S)-Hydroxyhexanoyl-CoA. (S)-Hydroxyhexanoyl-CoA <=> trans-Hex-2-enoyl-CoA + H2O (R04749, EC 4.2.1.17). Catalysed by enoyl-CoA hydratase: OHB01_03125, OHB01_05390.
23) (S)-Hydroxyhexanoyl-CoA <=> 3-Oxohexanoyl-CoA. Reaction R04748. No gene is listed for this step.
24) 3-Oxohexanoyl-CoA <=> Butanoyl-CoA + Acetyl-CoA. Acetyl-CoA + Butanoyl-CoA <=> CoA + 3-Oxohexanoyl-CoA (R01177, EC 2.3.1.16, 2.3.1.9). Catalysed by acetyl-CoA C-acetyltransferase: OHB01_05090, OHB01_15825, OHB01_18310, OHB01_20010, OHB01_24880, OHB01_28340, OHB01_31560, OHB01_31640; acetyl-CoA acyltransferase: OHB01_15825, OHB01_28340, OHB01_31640, OHB01_37765.
25) Butanoyl-CoA <=> Crotonoyl-CoA. Butanoyl-CoA + FAD <=> FADH2 + Crotonoyl-CoA (R01175, EC 1.3.8.7). Catalysed by acyl-CoA dehydrogenase: OHB01_00855, OHB01_01050, OHB01_01900, OHB01_25745, OHB01_30400, OHB01_31620, OHB01_31780.
26) Crotonoyl-CoA <=> (S)-3-Hydroxybutanoyl-CoA. (S)-3-Hydroxybutanoyl-CoA <=> Crotonoyl-CoA + H2O (R03026, EC 4.2.1.17). Catalysed by enoyl-CoA hydratase: OHB01_03125, OHB01_05390.
27) (S)-3-Hydroxybutanoyl-CoA <=> Acetoacetyl-CoA. Reaction R01975. No gene is listed for this step.
28) Acetoacetyl-CoA <=> Acetyl-CoA. 2 Acetyl-CoA <=> CoA + Acetoacetyl-CoA (R00238, EC 2.3.1.16, 2.3.1.9). Catalysed by acetyl-CoA C-acetyltransferase: OHB01_05090, OHB01_15825, OHB01_18310, OHB01_20010, OHB01_24880, OHB01_28340, OHB01_31560, OHB01_31640; acetyl-CoA acyltransferase: OHB01_15825, OHB01_28340, OHB01_31640, OHB01_37765.

Further reactions:
* Acetoacetyl-[acp] => (3R)-3-Hydroxybutanoyl-[acyl-carrier protein]. (3R)-3-Hydroxybutanoyl-[acyl-carrier protein] + NADP+ <=> Acetoacetyl-[acp] + NADPH + H+ (R04533, EC 1.1.1.100). Catalysed by 3-oxoacyl-[acyl-carrier protein] reductase: OHB01_09415, OHB01_11090, OHB01_19295, OHB01_20790, fabG (OHB01_25105), OHB01_26610, OHB01_29525, OHB01_31340, OHB01_34200, fabG (OHB01_35480).
* Butyryl-[acp] + Malonyl-[acyl-carrier protein] => 3-Oxohexanoyl-[acp]. Butyryl-[acp] + Malonyl-[acyl-carrier protein] <=> 3-Oxohexanoyl-[acp] + CO2 + Acyl-carrier protein (R04952, EC 2.3.1.179). Catalysed by 3-oxoacyl-[acyl-carrier-protein] synthase II: OHB01_25085, OHB01_27680, fabF.
* 3-Oxohexanoyl-[acp] => (3R)-3-Hydroxyhexanoyl-[acyl-carrier protein]. (3R)-3-Hydroxyhexanoyl-[acyl-carrier protein] + NADP+ <=> 3-Oxohexanoyl-[acp] + NADPH + H+ (R04953, EC 1.1.1.100). Catalysed by 3-oxoacyl-[acyl-carrier protein] reductase: OHB01_09415, OHB01_11090, OHB01_19295, OHB01_20790, fabG, OHB01_26610, OHB01_29525, OHB01_31340, OHB01_34200.
* Hexanoyl-[acp] + Malonyl-[acyl-carrier protein] => 3-Oxooctanoyl-[acp]. Hexanoyl-[acp] + Malonyl-[acyl-carrier protein] <=> 3-Oxooctanoyl-[acp] + CO2 + Acyl-carrier protein (R04957, EC 2.3.1.179). Catalysed by 3-oxoacyl-[acyl-carrier-protein] synthase II: OHB01_25085, OHB01_27680, fabF.
* 3-Oxooctanoyl-[acp] => (3R)-3-Hydroxyoctanoyl-[acyl-carrier protein]. (3R)-3-Hydroxyoctanoyl-[acyl-carrier protein] + NADP+ <=> 3-Oxooctanoyl-[acp] + NADPH + H+ (R04536, EC 1.1.1.100). Catalysed by 3-oxoacyl-[acyl-carrier protein] reductase: OHB01_09415, OHB01_11090, OHB01_19295, OHB01_20790, fabG, OHB01_26610, OHB01_29525, OHB01_31340, OHB01_34200.
* Octanoyl-[acp] + Malonyl-[acyl-carrier protein] => 3-Oxodecanoyl-[acp]. Octanoyl-[acp] + Malonyl-[acyl-carrier protein] <=> 3-Oxodecanoyl-[acp] + CO2 + Acyl-carrier protein (R04960, EC 2.3.1.179). Catalysed by 3-oxoacyl-[acyl-carrier-protein] synthase II: OHB01_25085, OHB01_27680, fabF.
* 3-Oxodecanoyl-[acp] => (3R)-3-Hydroxydecanoyl-[acyl-carrier protein]. (3R)-3-Hydroxydecanoyl-[acyl-carrier protein] + NADP+ <=> 3-Oxodecanoyl-[acp] + NADPH (R04534, EC 1.1.1.100). Catalysed by 3-oxoacyl-[acyl-carrier protein] reductase: OHB01_09415, OHB01_11090, OHB01_19295, OHB01_20790, fabG, OHB01_26610, OHB01_29525, OHB01_31340, OHB01_34200.
* Decanoyl-[acp] + Malonyl-[acyl-carrier protein] => 3-Oxododecanoyl-[acp]. Decanoyl-[acp] + Malonyl-[acyl-carrier protein] <=> 3-Oxododecanoyl-[acp] + CO2 + Acyl-carrier protein (R04963, EC 2.3.1.179). Catalysed by 3-oxoacyl-[acyl-carrier-protein] synthase II: OHB01_25085, OHB01_27680, fabF.
* 3-Oxododecanoyl-[acp] => (3R)-3-Hydroxydodecanoyl-[acyl-carrier protein]. (3R)-3-Hydroxydodecanoyl-[acyl-carrier protein] + NADP+ <=> 3-Oxododecanoyl-[acp] + NADPH + H+ (R04964, EC 1.1.1.100). Catalysed by 3-oxoacyl-[acyl-carrier protein] reductase: OHB01_09415, OHB01_11090, OHB01_19295, OHB01_20790, fabG, OHB01_26610, OHB01_29525, OHB01_31340, OHB01_34200.
* Dodecanoyl-[acyl-carrier protein] + Malonyl-[acyl-carrier protein] => 3-Oxotetradecanoyl-[acp]. Dodecanoyl-[acyl-carrier protein] + Malonyl-[acyl-carrier protein] <=> 3-Oxotetradecanoyl-[acp] + CO2 + Acyl-carrier protein (R04726, EC 2.3.1.179). Catalysed by 3-oxoacyl-[acyl-carrier-protein] synthase II: OHB01_25085, OHB01_27680, fabF.
* 3-Oxotetradecanoyl-[acp] => (3R)-3-Hydroxytetradecanoyl-[acyl-carrier protein]. (3R)-3-Hydroxytetradecanoyl-[acyl-carrier protein] + NADP+ <=> 3-Oxotetradecanoyl-[acp] + NADPH + H+ (R04566, EC 1.1.1.100). Catalysed by 3-oxoacyl-[acyl-carrier protein] reductase: OHB01_09415, OHB01_11090, OHB01_19295, OHB01_20790, fabG, OHB01_26610, OHB01_29525, OHB01_31340, OHB01_34200.
* Tetradecanoyl-[acp] + Malonyl-[acyl-carrier protein] => 3-Oxohexadecanoyl-[acp]. Tetradecanoyl-[acp] + Malonyl-[acyl-carrier protein] <=> 3-Oxohexadecanoyl-[acp] + CO2 + Acyl-carrier protein (R04968, EC 2.3.1.179). Catalysed by 3-oxoacyl-[acyl-carrier-protein] synthase II: OHB01_25085, OHB01_27680, fabF.
* 3-Oxohexadecanoyl-[acp] => (3R)-3-Hydroxypalmitoyl-[acyl-carrier protein]. (3R)-3-Hydroxypalmitoyl-[acyl-carrier protein] + NADP+ <=> 3-Oxohexadecanoyl-[acp] + NADPH + H+ (R04543, EC 1.1.1.100). Catalysed by 3-oxoacyl-[acyl-carrier protein] reductase: OHB01_09415, OHB01_11090, OHB01_19295, OHB01_20790, fabG, OHB01_26610, OHB01_29525, OHB01_31340, OHB01_34200.
* Hexadecanoic acid => Palmitoyl-CoA. ATP + Hexadecanoic acid + CoA <=> AMP + Palmitoyl-CoA + Diphosphate (R01280, EC 6.2.1.3). Catalysed by long-chain-fatty-acid---CoA ligase: OHB01_18295, OHB01_23585, OHB01_39420.
* Hexadecanoyl-[acp] => 3-Oxostearoyl-[acp]. Hexadecanoyl-[acp] + Malonyl-[acyl-carrier protein] <=> 3-Oxostearoyl-[acp] + Acyl-carrier protein + CO2 (R07762, EC 2.3.1.179). Catalysed by 3-oxoacyl-[acyl-carrier-protein] synthase II: OHB01_25085, OHB01_27680, fabF.
* 3-Oxostearoyl-[acp] => (3R)-3-Hydroxyoctadecanoyl-[acyl-carrier protein]. 3-Oxostearoyl-[acp] + NADPH + H+ <=> (3R)-3-Hydroxyoctadecanoyl-[acyl-carrier protein] + NADP+ (R07763, EC 1.1.1.100). Catalysed by 3-oxoacyl-[acyl-carrier protein] reductase: OHB01_09415, OHB01_11090, OHB01_19295, OHB01_20790, fabG, OHB01_26610, OHB01_29525, OHB01_31340, OHB01_34200.
* Links Stearoyl-CoA and Oleoyl-CoA. Stearoyl-CoA + 2 Ferrocytochrome b5 + Oxygen + 2 H+ <=> Oleoyl-CoA + 2 Ferricytochrome b5 + 2 H2O (R02222, EC 1.14.19.1). Catalysed by stearoyl-CoA desaturase (Delta-9 desaturase): OHB01_05475.

Modules complete in this genome:
* beta-Oxidation, acyl-CoA synthesis (M00086)
* Fatty acid biosynthesis, initiation (M00082)
